A KEGG organism pathway
Organism: Miniphocaeibacter halophilus (Prokaryotes > Bacteria > other Bacillota > Miniphocaeibacter) (part 5 of 5)
Derived from the reference map by orthology, which does not show that the pathway is active here.

Further reactions:
S-Adenosyl-L-homocysteine <=> S-Inosyl-L-homocysteine. S-Adenosyl-L-homocysteine + H2O <=> S-Inosyl-L-homocysteine + Ammonia (R00193, EC 3.5.4.28). Catalysed by 5-methylthioadenosine/S-adenosylhomocysteine deaminase: JFY71_02275, JFY71_02335, JFY71_07795.
Tetrahydrobiopterin <=> 7,8-Dihydrobiopterin. Tetrahydrobiopterin + NADP+ <=> 7,8-Dihydrobiopterin + NADPH + H+ (R11765, EC 1.5.1.3). Catalysed by dihydrofolate reductase: JFY71_02990, JFY71_03010, JFY71_03160.
Reduced FMN <=> FMN. Reduced FMN + NADP+ <=> FMN + NADPH + H+ (R05706, EC 1.5.1.38). Catalysed by FMN reductase (NADPH): JFY71_03085.
Reduced FMN <=> Prenylated FMNH2. Dimethylallyl phosphate + Reduced FMN <=> Prenylated FMNH2 + Orthophosphate (R11225, EC 2.5.1.129). Catalysed by flavin prenyltransferase: JFY71_04550.
Trimethylamine <=> Betaine. Acetyl phosphate + Trimethylamine + Thioredoxin disulfide + H2O <=> Betaine + Orthophosphate + Thioredoxin (R07228, EC 1.21.4.4). Catalysed by glycine/sarcosine/betaine reductase complex component A: JFY71_03895; glycine/sarcosine/betaine reductase complex component C subunit alpha: JFY71_03910; glycine/sarcosine/betaine reductase complex component C subunit beta: JFY71_03905.
Molybdoenzyme molybdenum cofactor <=> Guanylyl molybdenum cofactor. Molybdoenzyme molybdenum cofactor + GTP <=> Guanylyl molybdenum cofactor + Diphosphate (R11581, EC 2.7.7.77). Catalysed by molybdopterin-guanine dinucleotide biosynthesis protein: mobB (JFY71_10530).
Molybdoenzyme molybdenum cofactor <=> Cytidylyl molybdenum cofactor. Molybdoenzyme molybdenum cofactor + CTP <=> Cytidylyl molybdenum cofactor + Diphosphate (R11582, EC 2.7.7.76). Catalysed by molybdenum cofactor cytidylyltransferase: JFY71_00050, JFY71_08775.
Propanoate <=> Propanoyl phosphate. ATP + Propanoate <=> ADP + Propanoyl phosphate (R01353, EC 2.7.2.1). Catalysed by acetate kinase: JFY71_09600.
D-Galactosamine 6-phosphate <=> D-Tagatose 6-phosphate. D-Galactosamine 6-phosphate + H2O <=> D-Tagatose 6-phosphate + Ammonia (R08365, EC 3.5.99.-). Catalysed by D-galactosamine 6-phosphate deaminase/isomerase: JFY71_06575.
D-Tagatose 6-phosphate <=> D-Tagatose 1,6-bisphosphate. D-Tagatose 6-phosphate + ATP <=> D-Tagatose 1,6-bisphosphate + ADP (R03236, EC 2.7.1.11, 2.7.1.144). Catalysed by 6-phosphofructokinase 1: pfkA; tagatose 6-phosphate kinase: pfkB (JFY71_06585).
D-Tagatose 1,6-bisphosphate <=> D-Glyceraldehyde 3-phosphate. D-Tagatose 1,6-bisphosphate <=> Glycerone phosphate + D-Glyceraldehyde 3-phosphate (R01069, EC 4.1.2.40). Catalysed by tagatose 1,6-diphosphate aldolase: lacD (JFY71_06590).
D-Tagatose 6-phosphate <=> D-Tagatose 1,6-bisphosphate. CTP + D-Tagatose 6-phosphate <=> CDP + D-Tagatose 1,6-bisphosphate (R03237, EC 2.7.1.11). Catalysed by 6-phosphofructokinase 1: pfkA.
D-Tagatose 6-phosphate <=> D-Tagatose 1,6-bisphosphate. UTP + D-Tagatose 6-phosphate <=> UDP + D-Tagatose 1,6-bisphosphate (R03238, EC 2.7.1.11). Catalysed by 6-phosphofructokinase 1: pfkA.
D-Tagatose 6-phosphate <=> D-Tagatose 1,6-bisphosphate. ITP + D-Tagatose 6-phosphate <=> IDP + D-Tagatose 1,6-bisphosphate (R03239, EC 2.7.1.11). Catalysed by 6-phosphofructokinase 1: pfkA.
Glycerone <=> Glycerone phosphate. Phosphoenolpyruvate + Glycerone <=> Pyruvate + Glycerone phosphate (R01012, EC 2.7.1.121). Catalysed by phosphoenolpyruvate---glycerone phosphotransferase subunit DhaK: dhaK (JFY71_07815); phosphoenolpyruvate---glycerone phosphotransferase subunit DhaL: dhaL (JFY71_07820); phosphoenolpyruvate---glycerone phosphotransferase subunit DhaM: JFY71_07825.
Glycerone <=> Glycerol. Glycerol + NAD+ <=> Glycerone + NADH + H+ (R01034, EC 1.1.1.6). Catalysed by glycerol dehydrogenase: JFY71_00355.
4-Aminobutyraldehyde <=> 4-Aminobutanoate. 4-Aminobutyraldehyde + NADP+ + H2O <=> 4-Aminobutanoate + NADPH + H+ (R01986, EC 1.2.1.3). Catalysed by aldehyde dehydrogenase (NAD+): JFY71_01260, JFY71_02790.
4-Aminobutyraldehyde <=> 4-Aminobutanoate. 4-Aminobutyraldehyde + NAD+ + H2O <=> 4-Aminobutanoate + NADH + H+ (R02549, EC 1.2.1.3). Catalysed by aldehyde dehydrogenase (NAD+): JFY71_01260, JFY71_02790.
Creatinine <=> Creatine. Creatinine + H2O <=> Creatine (R01884, EC 3.5.2.10). Catalysed by creatinine amidohydrolase: JFY71_01625.
3'-Phosphoadenylyl sulfate <=> Adenylyl sulfate. 3'-Phosphoadenylyl sulfate + H2O <=> Adenylyl sulfate + Orthophosphate (R00508, EC 3.1.3.7). Catalysed by bifunctional oligoribonuclease and PAP phosphatase NrnA: JFY71_10090.
sn-Glycerol 3-phosphate <=> Glycerone phosphate. sn-Glycerol 3-phosphate + NAD+ <=> Glycerone phosphate + NADH + H+ (R00842, EC 1.1.1.94). Catalysed by glycerol-3-phosphate dehydrogenase (NAD(P)+): JFY71_08225.
sn-Glycerol 3-phosphate <=> Glycerone phosphate. sn-Glycerol 3-phosphate + NADP+ <=> Glycerone phosphate + NADPH + H+ (R00844, EC 1.1.1.94). Catalysed by glycerol-3-phosphate dehydrogenase (NAD(P)+): JFY71_08225.
sn-Glycerol 3-phosphate <=> Glycerol. ATP + Glycerol <=> ADP + sn-Glycerol 3-phosphate (R00847, EC 2.7.1.30). Catalysed by glycerol kinase: glpK (JFY71_05410).
sn-Glycerol 3-phosphate <=> Glycerone phosphate. sn-Glycerol 3-phosphate + FAD <=> Glycerone phosphate + FADH2 (R00848, EC 1.1.5.3). Catalysed by glycerol-3-phosphate dehydrogenase: JFY71_05400, JFY71_10415.
sn-Glycerol 3-phosphate <=> 1-Acyl-sn-glycerol 3-phosphate. Acyl phosphate + sn-Glycerol 3-phosphate <=> 1-Acyl-sn-glycerol 3-phosphate + Orthophosphate (R12241, EC 2.3.1.275). Catalysed by acyl phosphate:glycerol-3-phosphate acyltransferase: plsY (JFY71_09595).
1,2-Diacyl-sn-glycerol <=> Phosphatidate. ATP + 1,2-Diacyl-sn-glycerol <=> ADP + Phosphatidate (R02240, EC 2.7.1.107). Catalysed by diacylglycerol kinase (ATP): JFY71_10340; diacylglycerol kinase (ATP): JFY71_07205.
1,2-Diacyl-sn-glycerol <=> 1,2-Diacyl-3-alpha-D-glucosyl-sn-glycerol. UDP-glucose + 1,2-Diacyl-sn-glycerol <=> UDP + 1,2-Diacyl-3-alpha-D-glucosyl-sn-glycerol (R10850, EC 2.4.1.337). Catalysed by 1,2-diacylglycerol 3-alpha-glucosyltransferase: JFY71_08145.
N-Acetyl-D-glucosamine 6-phosphate <=> D-Glucosamine 6-phosphate. N-Acetyl-D-glucosamine 6-phosphate + H2O <=> D-Glucosamine 6-phosphate + Acetate (R02059, EC 3.5.1.25). Catalysed by N-acetylglucosamine-6-phosphate deacetylase: nagA (JFY71_00365), nagA (JFY71_06580).
N-Acetyl-D-glucosamine 6-phosphate <=> N-Acetylmuramic acid 6-phosphate. (R)-Lactate + N-Acetyl-D-glucosamine 6-phosphate <=> N-Acetylmuramic acid 6-phosphate + H2O (R08555, EC 4.2.1.126). Catalysed by N-acetylmuramic acid 6-phosphate etherase: murQ (JFY71_00910).
CDP-diacylglycerol <=> Phosphatidylglycerophosphate. CDP-diacylglycerol + sn-Glycerol 3-phosphate <=> CMP + Phosphatidylglycerophosphate (R01801, EC 2.7.8.5). Catalysed by CDP-diacylglycerol---glycerol-3-phosphate 3-phosphatidyltransferase: pgsA (JFY71_10055).
CDP-diacylglycerol + Phosphatidylglycerol <=> Cardiolipin. Phosphatidylglycerol + CDP-diacylglycerol <=> Cardiolipin + CMP (R02030, EC 2.7.8.41). Catalysed by cardiolipin synthase (CMP-forming): JFY71_03710.
Cardiolipin <=> Phosphatidylglycerol. 2 Phosphatidylglycerol <=> Cardiolipin + Glycerol (R07390, EC 2.7.8.-). Catalysed by cardiolipin synthase A/B: cls (JFY71_06435).
D-Glucose 6-phosphate <=> D-Glucose. ATP + D-Glucose <=> ADP + D-Glucose 6-phosphate (R00299, EC 2.7.1.2). Catalysed by glucokinase: JFY71_09340.
D-Glucose 6-phosphate <=> D-Fructose 6-phosphate (R00771, EC 5.3.1.9). Catalysed by glucose-6-phosphate isomerase: JFY71_01215.
Cys-Gly <=> Glycine + L-Cysteine. Cys-Gly + H2O <=> L-Cysteine + Glycine (R00899, EC 3.4.11.1, 3.4.13.-). Catalysed by leucyl aminopeptidase: JFY71_11750; dipeptidase D: pepD (JFY71_04435).
R-S-Cysteinylglycine <=> S-Substituted L-cysteine. R-S-Cysteinylglycine + H2O <=> S-Substituted L-cysteine + Glycine (R04951, EC 3.4.11.1, 3.4.13.-). Catalysed by leucyl aminopeptidase: JFY71_11750; dipeptidase D: pepD.
L-Fuculose 1-phosphate <=> Glycerone phosphate. L-Fuculose 1-phosphate <=> Glycerone phosphate + (S)-Lactaldehyde (R02262, EC 4.1.2.17). Catalysed by L-fuculose-phosphate aldolase: JFY71_02355, JFY71_05600.
Nitroalkane <=> Nitrite. Ethylnitronate + Oxygen + Reduced FMN <=> Acetaldehyde + Nitrite + FMN + H2O (R00025, EC 1.13.12.16). Catalysed by nitronate monooxygenase: JFY71_01010.
4-Hydroxy-2-oxoglutarate <=> Glyoxylate. 4-Hydroxy-2-oxoglutarate <=> Pyruvate + Glyoxylate (R00470, EC 4.1.3.42). Catalysed by 2-dehydro-3-deoxyphosphogluconate aldolase / (4S)-4-hydroxy-2-oxoglutarate aldolase: JFY71_00745, JFY71_01960.
L-Asparagine <=> L-Aspartate. ATP + L-Aspartate + Ammonia <=> AMP + Diphosphate + L-Asparagine (R00483, EC 6.3.1.1). Catalysed by aspartate--ammonia ligase: JFY71_09810.
L-Asparagine <=> L-Aspartate. L-Asparagine + H2O <=> L-Aspartate + Ammonia (R00485, EC 3.5.1.1). Catalysed by L-asparaginase: JFY71_01195.
Formamide <=> Ammonia. Formamide + H2O <=> Formate + Ammonia (R00524, EC 3.5.1.49). Catalysed by formamidase: JFY71_06600.
L-Asparagine <=> L-Aspartate. ATP + L-Aspartate + L-Glutamine + H2O <=> AMP + Diphosphate + L-Asparagine + L-Glutamate (R00578, EC 6.3.5.4). Catalysed by asparagine synthase (glutamine-hydrolysing): asnB (JFY71_02155).
ITP <=> IMP. ITP + H2O <=> IMP + Diphosphate (R00720, EC 3.6.1.66). Catalysed by XTP/dITP diphosphohydrolase: rdgB.
Maltose 6'-phosphate <=> D-Glucose 6-phosphate. H2O + Maltose 6'-phosphate <=> D-Glucose + D-Glucose 6-phosphate (R00838, EC 3.2.1.122). Catalysed by maltose-6'-phosphate glucosidase: JFY71_06075.
D-Ribose <=> D-Ribose 5-phosphate. ATP + D-Ribose <=> ADP + D-Ribose 5-phosphate (R01051, EC 2.7.1.15). Catalysed by ribokinase: rbsK (JFY71_07020).
ADP-ribose <=> D-Ribose 5-phosphate. ADP-ribose + H2O <=> AMP + D-Ribose 5-phosphate (R01054, EC 3.6.1.13, 3.6.1.-). Catalysed by ADP-ribose diphosphatase: JFY71_09680.
Butanal <=> Butanoyl-CoA. Butanal + CoA + NAD+ <=> Butanoyl-CoA + NADH + H+ (R01172, EC 1.2.1.10). Catalysed by acetaldehyde dehydrogenase: JFY71_09930.
O-Acetyl-L-homoserine <=> L-Homocysteine. O-Acetyl-L-homoserine + Hydrogen sulfide <=> L-Homocysteine + Acetate (R01287, EC 2.5.1.49). Catalysed by O-acetylhomoserine (thiol)-lyase: JFY71_06465.
(R)-S-Lactoylglutathione <=> (R)-Lactate. (R)-S-Lactoylglutathione + H2O <=> Glutathione + (R)-Lactate (R01736, EC 3.1.2.6). Catalysed by hydroxyacylglutathione hydrolase: JFY71_11050.
O-Acetyl-L-homoserine <=> L-Homoserine. Acetyl-CoA + L-Homoserine <=> CoA + O-Acetyl-L-homoserine (R01776, EC 2.3.1.31). Catalysed by homoserine O-succinyltransferase/O-acetyltransferase: metA.
O-Acetyl-L-homoserine <=> L-Homocysteine. O-Acetyl-L-homoserine + Thiosulfate + Thioredoxin + H+ <=> L-Homocysteine + Sulfite + Thioredoxin disulfide + Acetate (R02026). Catalysed by O-acetylhomoserine (thiol)-lyase: JFY71_06465.
Imidazole-4-acetaldehyde <=> Imidazole-4-acetate. Imidazole-4-acetaldehyde + NAD+ + H2O <=> Imidazole-4-acetate + NADH + H+ (R04065, EC 1.2.1.3). Catalysed by aldehyde dehydrogenase (NAD+): JFY71_01260, JFY71_02790.
(S)-Lactaldehyde <=> Methylglyoxal. (S)-Lactaldehyde + NAD+ <=> Methylglyoxal + NADH + H+ (R10715, EC 1.1.1.6). Catalysed by glycerol dehydrogenase: JFY71_00355.
Nicotinamide-beta-riboside <=> Nicotinamide. Nicotinamide-beta-riboside + Orthophosphate <=> Nicotinamide + alpha-D-Ribose 1-phosphate (R02294, EC 2.4.2.1). Catalysed by purine-nucleoside phosphorylase: JFY71_07760.
Nicotinamide D-ribonucleotide <=> NAD+. NAD+ + H2O <=> AMP + Nicotinamide D-ribonucleotide (R00103, EC 3.6.1.22). Catalysed by NAD+ diphosphatase: nudC.
Nicotinamide D-ribonucleotide <=> NAD+. ATP + Nicotinamide D-ribonucleotide <=> Diphosphate + NAD+ (R00137, EC 2.7.7.18). Catalysed by nicotinate-nucleotide adenylyltransferase: nadD.
L-Rhamnose <=> L-Rhamnulose (R02437, EC 5.3.1.14). Catalysed by L-rhamnose isomerase: rhaA (JFY71_05575).
L-Rhamnulose <=> L-Rhamnulose 1-phosphate. ATP + L-Rhamnulose <=> ADP + L-Rhamnulose 1-phosphate (R03014, EC 2.7.1.5). Catalysed by rhamnulokinase: JFY71_02385, JFY71_05595.
Deoxycytidine <=> Deoxyuridine. Deoxycytidine + H2O <=> Deoxyuridine + Ammonia (R02485, EC 3.5.4.5). Catalysed by cytidine deaminase: cdd.
Deoxyuridine <=> Uracil. Deoxyuridine + Orthophosphate <=> Uracil + 2-Deoxy-D-ribose 1-phosphate (R02484, EC 2.4.2.3, 2.4.2.1). Catalysed by uridine phosphorylase: JFY71_07965, udp; purine-nucleoside phosphorylase: JFY71_07760.
(R)-S-Lactoylglutathione <=> Methylglyoxal. (R)-S-Lactoylglutathione <=> Glutathione + Methylglyoxal (R02530, EC 4.4.1.5). Catalysed by lactoylglutathione lyase: JFY71_04570, gloA (JFY71_08580).
Mannitol <=> D-Mannitol 1-phosphate. Protein N(pi)-phospho-L-histidine + Mannitol <=> Protein histidine + D-Mannitol 1-phosphate (R02704, EC 2.7.1.197). Catalysed by mannitol PTS system EIIA component: JFY71_03595.
beta-D-Fructose 6-phosphate <=> alpha-D-Glucose 6-phosphate. alpha-D-Glucose 6-phosphate <=> beta-D-Fructose 6-phosphate (R02740, EC 5.3.1.9). Catalysed by glucose-6-phosphate isomerase: JFY71_01215.
2-Deoxy-D-ribose 1-phosphate <=> 2-Deoxy-D-ribose 5-phosphate (R02749, EC 5.4.2.7). Catalysed by phosphopentomutase: JFY71_07950.
2-Deoxy-D-ribose 5-phosphate <=> D-Glyceraldehyde 3-phosphate. 2-Deoxy-D-ribose 5-phosphate <=> D-Glyceraldehyde 3-phosphate + Acetaldehyde (R01066, EC 4.1.2.4). Catalysed by deoxyribose-phosphate aldolase: deoC (JFY71_01760), deoC (JFY71_07960).
2-Deoxy-D-ribose 5-phosphate <=> Deoxyribose. 2-Deoxy-D-ribose 5-phosphate + ADP <=> Deoxyribose + ATP (R02750, EC 2.7.1.15). Catalysed by ribokinase: rbsK.
3-Oxoacyl-[acyl-carrier protein] <=> (3R)-3-Hydroxyacyl-[acyl-carrier protein]. (3R)-3-Hydroxyacyl-[acyl-carrier protein] + NADP+ <=> 3-Oxoacyl-[acyl-carrier protein] + NADPH + H+ (R02767, EC 1.1.1.100). Catalysed by 3-oxoacyl-[acyl-carrier protein] reductase: fabG.
(3R)-3-Hydroxyacyl-[acyl-carrier protein] <=> trans-2,3-Dehydroacyl-[acyl-carrier protein]. (3R)-3-Hydroxyacyl-[acyl-carrier protein] <=> trans-2,3-Dehydroacyl-[acyl-carrier protein] + H2O (R10208, EC 4.2.1.59). Catalysed by 3-hydroxyacyl-[acyl-carrier-protein] dehydratase: fabZ.
UDP-N-acetylmuramoyl-L-alanine <=> UDP-N-acetylmuramoyl-L-alanyl-D-glutamate. ATP + UDP-N-acetylmuramoyl-L-alanine + D-Glutamate <=> ADP + Orthophosphate + UDP-N-acetylmuramoyl-L-alanyl-D-glutamate (R02783, EC 6.3.2.9). Catalysed by UDP-N-acetylmuramoylalanine--D-glutamate ligase: murD (JFY71_09440).
UDP-N-acetylmuramoyl-L-alanyl-gamma-D-glutamyl-L-lysine <=> UDPMurNAc(oyl-L-Ala-D-gamma-Glu-L-Lys-D-Ala-D-Ala). ATP + UDP-N-acetylmuramoyl-L-alanyl-gamma-D-glutamyl-L-lysine + D-Alanyl-D-alanine <=> ADP + Orthophosphate + UDPMurNAc(oyl-L-Ala-D-gamma-Glu-L-Lys-D-Ala-D-Ala) (R04573, EC 6.3.2.10). Catalysed by UDP-N-acetylmuramoyl-tripeptide--D-alanyl-D-alanine ligase: JFY71_03195.
UDPMurNAc(oyl-L-Ala-D-gamma-Glu-L-Lys-D-Ala-D-Ala) <=> MurAc(oyl-L-Ala-D-gamma-Glu-L-Lys-D-Ala-D-Ala)-diphospho-undecaprenol. UDPMurNAc(oyl-L-Ala-D-gamma-Glu-L-Lys-D-Ala-D-Ala) + di-trans,poly-cis-Undecaprenyl phosphate <=> UMP + MurAc(oyl-L-Ala-D-gamma-Glu-L-Lys-D-Ala-D-Ala)-diphospho-undecaprenol (R05629, EC 2.7.8.13). Catalysed by phospho-N-acetylmuramoyl-pentapeptide-transferase: JFY71_09435.
MurAc(oyl-L-Ala-D-gamma-Glu-L-Lys-D-Ala-D-Ala)-diphospho-undecaprenol <=> Undecaprenyl-diphospho-N-acetylmuramoyl-(N-acetylglucosamine)-L-alanyl-gamma-D-glutamyl-L-lysyl-D-alanyl-D-alanine. MurAc(oyl-L-Ala-D-gamma-Glu-L-Lys-D-Ala-D-Ala)-diphospho-undecaprenol + UDP-N-acetyl-alpha-D-glucosamine <=> Undecaprenyl-diphospho-N-acetylmuramoyl-(N-acetylglucosamine)-L-alanyl-gamma-D-glutamyl-L-lysyl-D-alanyl-D-alanine + UDP (R05662, EC 2.4.1.227). Catalysed by UDP-N-acetylglucosamine--N-acetylmuramyl-(pentapeptide) pyrophosphoryl-undecaprenol N-acetylglucosamine transferase: murG.
XTP <=> Xanthosine 5'-phosphate. XTP + H2O <=> Xanthosine 5'-phosphate + Diphosphate (R02720, EC 3.6.1.66). Catalysed by XTP/dITP diphosphohydrolase: rdgB.
Pantetheine <=> Pantetheine 4'-phosphate. ATP + Pantetheine <=> ADP + Pantetheine 4'-phosphate (R02971, EC 2.7.1.33). Catalysed by type III pantothenate kinase: JFY71_11820.
UDP-N-acetylmuramoyl-L-alanine <=> UDP-N-acetylmuramate. ATP + UDP-N-acetylmuramate + L-Alanine <=> ADP + Orthophosphate + UDP-N-acetylmuramoyl-L-alanine (R03193, EC 6.3.2.8). Catalysed by UDP-N-acetylmuramate--alanine ligase: murC (JFY71_03415).
4-Trimethylammoniobutanal <=> 4-Trimethylammoniobutanoate. 4-Trimethylammoniobutanal + NAD+ + H2O <=> 4-Trimethylammoniobutanoate + NADH + H+ (R03283, EC 1.2.1.3). Catalysed by aldehyde dehydrogenase (NAD+): JFY71_01260, JFY71_02790.
2-Carboxy-2,5-dihydro-5-oxofuran-2-acetate <=> 3-Carboxy-cis,cis-muconate (R03307, EC 5.5.1.2). Catalysed by 3-carboxy-cis,cis-muconate cycloisomerase: JFY71_00370.
Carbamate <=> Carbamoyl phosphate. ATP + Carbamate <=> ADP + Carbamoyl phosphate (R01395, EC 2.7.2.2). Catalysed by carbamate kinase: arcC.
D-Allose 6-phosphate <=> D-Allulose 6-phosphate (R09030, EC 5.3.1.6). Catalysed by ribose 5-phosphate isomerase B: rpiB.
L-Selenocysteine <=> L-Alanine + Hydrogen selenide. L-Selenocysteine + Reduced acceptor <=> Hydrogen selenide + L-Alanine + Acceptor (R03599, EC 4.4.1.16). Catalysed by cysteine desulfurase / selenocysteine lyase: JFY71_07925.
Selenophosphoric acid <=> L-Selenocysteinyl-tRNA(Sec). L-Seryl-tRNA(Sec) + Selenophosphoric acid <=> L-Selenocysteinyl-tRNA(Sec) + Orthophosphate (R08219, EC 2.9.1.1). Catalysed by L-seryl-tRNA(Ser) seleniumtransferase: JFY71_02200, JFY71_03870.
Phylloquinone <=> Phylloquinol. Phylloquinone + NADH + H+ <=> Phylloquinol + NAD+ (R03816, EC 1.6.5.2). Catalysed by NAD(P)H dehydrogenase (quinone): JFY71_03915.
Glutaminyl-tRNA <=> L-Glutamyl-tRNA(Gln). Glutaminyl-tRNA + L-Glutamate + Orthophosphate + ADP <=> L-Glutamyl-tRNA(Gln) + L-Glutamine + ATP + H2O (R03905, EC 6.3.5.7). Catalysed by aspartyl-tRNA(Asn)/glutamyl-tRNA(Gln) amidotransferase subunit A: gatA (JFY71_10710); aspartyl-tRNA(Asn)/glutamyl-tRNA(Gln) amidotransferase subunit B: gatB (JFY71_10705); aspartyl-tRNA(Asn)/glutamyl-tRNA(Gln) amidotransferase subunit C: gatC (JFY71_10715).
L-Glutamyl-tRNA(Gln) <=> L-Glutamate. ATP + L-Glutamate + tRNA(Gln) <=> AMP + Diphosphate + L-Glutamyl-tRNA(Gln) (R03651, EC 6.1.1.24). Catalysed by nondiscriminating glutamyl-tRNA synthetase: JFY71_03045.
5-Hydroxyindoleacetaldehyde <=> 5-Hydroxyindoleacetate. 5-Hydroxyindoleacetaldehyde + NAD+ + H2O <=> 5-Hydroxyindoleacetate + H+ + NADH (R04903, EC 1.2.1.3). Catalysed by aldehyde dehydrogenase (NAD+): JFY71_01260, JFY71_02790.
L-Selenocystathionine <=> Selenohomocysteine. L-Selenocystathionine + H2O <=> Selenohomocysteine + Ammonia + Pyruvate (R04941, EC 4.4.1.13). Catalysed by cysteine-S-conjugate beta-lyase: JFY71_05515, JFY71_07750, JFY71_10940.
Selenohomocysteine <=> L-Selenomethionine. Selenohomocysteine + 5-Methyltetrahydropteroyltri-L-glutamate <=> L-Selenomethionine + Tetrahydropteroyltri-L-glutamate (R09365, EC 2.1.1.13). Catalysed by 5-methyltetrahydrofolate--homocysteine methyltransferase: JFY71_08050.
L-Selenomethionine <=> Selenomethionyl-tRNA(Met). ATP + L-Selenomethionine + tRNA(Met) <=> AMP + Diphosphate + Selenomethionyl-tRNA(Met) (R04773, EC 6.1.1.10). Catalysed by methionyl-tRNA synthetase: metG (JFY71_00165).
trans-3-Chloroacrylic acid <=> trans-3-Chloroallyl aldehyde. trans-3-Chloroallyl aldehyde + H2O <=> trans-3-Chloroacrylic acid + 2 H+ (R05237, EC 1.2.1.3). Catalysed by aldehyde dehydrogenase (NAD+): JFY71_01260, JFY71_02790.
cis-3-Chloroacrylic acid <=> cis-3-Chloroallyl aldehyde. cis-3-Chloroallyl aldehyde + H2O <=> cis-3-Chloroacrylic acid + 2 H+ (R05238, EC 1.2.1.3). Catalysed by aldehyde dehydrogenase (NAD+): JFY71_01260, JFY71_02790.
Chloroacetic acid <=> Chloroacetaldehyde. Chloroacetaldehyde + NAD+ + H2O <=> Chloroacetic acid + NADH + H+ (R05286, EC 1.2.1.3). Catalysed by aldehyde dehydrogenase (NAD+): JFY71_01260, JFY71_02790.
Chloroacetic acid <=> Glycolate. Chloroacetic acid + H2O <=> Glycolate + Hydrochloric acid (R05287, EC 3.8.1.2). Catalysed by 2-haloacid dehalogenase: JFY71_01900.
4-Chlorocatechol <=> 5-Chloro-2-hydroxymuconic semialdehyde. 4-Chlorocatechol + Oxygen <=> 5-Chloro-2-hydroxymuconic semialdehyde (R05406, EC 1.13.11.2). Catalysed by catechol 2,3-dioxygenase: JFY71_09915.
Reduced riboflavin <=> Riboflavin. Reduced riboflavin + NADP+ <=> Riboflavin + NADPH + H+ (R05707, EC 1.5.1.41). Catalysed by NAD(P)H-flavin reductase: JFY71_01510.
L-Allothreonine <=> Glycine. L-Allothreonine <=> Glycine + Acetaldehyde (R06171, EC 4.1.2.48). Catalysed by threonine aldolase: JFY71_03420.
(R)-Lipoate <=> Lipoyl-AMP. ATP + (R)-Lipoate <=> Diphosphate + Lipoyl-AMP (R07770, EC 6.3.1.20). Catalysed by lipoate---protein ligase: JFY71_06540, JFY71_06545.
N-Acetyl-D-galactosamine <=> N-Acetyl-D-galactosamine 6-phosphate. N-Acetyl-D-galactosamine + Protein N(pi)-phospho-L-histidine <=> N-Acetyl-D-galactosamine 6-phosphate + Protein histidine (R08366, EC 2.7.1.-). Catalysed by N-acetylgalactosamine PTS system EIIA component: JFY71_06605; N-acetylgalactosamine PTS system EIIB component: agaB (JFY71_06620); N-acetylgalactosamine PTS system EIIC component: JFY71_06615; N-acetylgalactosamine PTS system EIID component: JFY71_06610.
D-Galactosamine <=> D-Galactosamine 6-phosphate. D-Galactosamine + Protein N(pi)-phospho-L-histidine <=> D-Galactosamine 6-phosphate + Protein histidine (R08367, EC 2.7.1.-). Catalysed by N-acetylgalactosamine PTS system EIIA component: JFY71_06605.
Reduced riboflavin <=> Riboflavin. Reduced riboflavin + NAD+ <=> Riboflavin + NADH + H+ (R09750, EC 1.5.1.41). Catalysed by NAD(P)H-flavin reductase: JFY71_01510.
scyllo-Inositol <=> 2,4,6/3,5-Pentahydroxycyclohexanone. scyllo-Inositol + NADP+ <=> 2,4,6/3,5-Pentahydroxycyclohexanone + NADPH + H+ (R09954, EC 1.1.1.-). Catalysed by scyllo-inositol 2-dehydrogenase (NADP+): JFY71_09210.
Maltose 6'-phosphate <=> Maltose. Maltose 6'-phosphate + H2O <=> Maltose + Orthophosphate (R10486, EC 3.1.3.90). Catalysed by maltose 6'-phosphate phosphatase: JFY71_08170.
Propane-1,2-diol <=> Hydroxyacetone. Propane-1,2-diol + NAD+ <=> Hydroxyacetone + NADH + H+ (R10717, EC 1.1.1.6). Catalysed by glycerol dehydrogenase: JFY71_00355.
(S)-2-Aminobutanoate <=> 2-Oxobutanoate. (S)-2-Aminobutanoate + 2-Oxoglutarate <=> 2-Oxobutanoate + L-Glutamate (R10991, EC 2.6.1.42). Catalysed by branched-chain amino acid aminotransferase: JFY71_01205.
(S)-2-Aminobutanoate <=> gamma-L-Glutamyl-L-2-aminobutyrate. ATP + L-Glutamate + (S)-2-Aminobutanoate <=> ADP + Orthophosphate + gamma-L-Glutamyl-L-2-aminobutyrate (R10993, EC 6.3.2.2). Catalysed by glutamate---cysteine ligase: JFY71_04865.
(R)-Lipoate <=> Enzyme N6-(lipoyl)lysine. ATP + (R)-Lipoate + [Lipoyl-carrier protein]-L-lysine <=> Protein N6-(lipoyl)lysine + AMP + Diphosphate (R11143, EC 6.3.1.20). Catalysed by lipoate---protein ligase: JFY71_06540, JFY71_06545.
Acyl-[acyl-carrier protein] <=> Acyl phosphate. Acyl-[acyl-carrier protein] + Orthophosphate <=> Acyl phosphate + Acyl-carrier protein (R12240, EC 2.3.1.274). Catalysed by phosphate acyltransferase: plsX (JFY71_09610).
(R)-Lipoate <=> Lipoylprotein. ATP + (R)-Lipoate + Glycine cleavage system H <=> Lipoylprotein + AMP + Diphosphate (R12433, EC 6.3.1.20). Catalysed by lipoate---protein ligase: JFY71_06540, JFY71_06545.
Dihydrolipoate <=> Dihydrolipoyl-AMP. ATP + Dihydrolipoate <=> Dihydrolipoyl-AMP + Diphosphate (R12434). Catalysed by lipoate---protein ligase: JFY71_06540, JFY71_06545.
Acyl-[acyl-carrier protein] + Malonyl-[acyl-carrier protein] <=> 3-Oxoacyl-[acyl-carrier protein] + CO2 + Acyl-carrier protein (R02768, EC 2.3.1.179). Catalysed by 3-oxoacyl-[acyl-carrier-protein] synthase II: fabF.

Other genes on the map:
JFY71_08885: hypothetical protein [K02107]
JFY71_08555: V-type ATP synthase subunit A [K02117; EC 7.1.2.2, 7.2.2.1]
JFY71_08915: V-type ATP synthase subunit A [K02117; EC 7.1.2.2, 7.2.2.1]
JFY71_08560: V-type ATP synthase subunit B [K02118]
JFY71_08920: V-type ATP synthase subunit B [K02118]
JFY71_08530: V-type ATPase subunit [K02119]
JFY71_08905: V-type ATP synthase subunit C [K02119]
JFY71_08565: V-type ATP synthase subunit D [K02120]
JFY71_08925: V-type ATP synthase subunit D [K02120]
JFY71_08900: V-type ATP synthase subunit E [K02121]
JFY71_08545: V-type ATP synthase subunit F [K02122]
JFY71_08910: V-type ATP synthase subunit F [K02122]
JFY71_08535: V-type ATP synthase subunit I [K02123]
JFY71_08890: V-type ATP synthase subunit I [K02123]
JFY71_08540: ATPase [K02124]
JFY71_08895: V-type ATP synthase subunit K [K02124]
JFY71_02375: fucose isomerase [K02431; EC 5.1.3.29]
nagB (JFY71_10505): glucosamine-6-phosphate deaminase [K02564; EC 3.5.99.6]
JFY71_07185: penicillin-binding protein 2 [K05364]
JFY71_09385: transglycosylase domain-containing protein [K05366; EC 2.4.99.28, 3.4.16.4]
JFY71_07425: hypothetical protein [K05515; EC 3.4.16.4]
JFY71_05025: D-alanyl-D-alanine carboxypeptidase [K07258; EC 3.4.16.4]
JFY71_07670: D-alanyl-D-alanine carboxypeptidase [K07258; EC 3.4.16.4]
JFY71_00255: D-alanyl-D-alanine carboxypeptidase family protein [K07260; EC 3.4.17.14]
JFY71_09430: PASTA domain-containing protein [K08384]

The pathway described above: Metabolic pathways - Miniphocaeibacter halophilus
KEGG pathway mhap01100

Modules complete in this genome:
Lysine biosynthesis, DAP dehydrogenase pathway, aspartate => lysine (M00526)
Valine/isoleucine biosynthesis, pyruvate => valine / 2-oxobutanoate => isoleucine (M00019)
Cysteine biosynthesis, serine => cysteine (M00021)
C10-C20 isoprenoid biosynthesis, bacteria (M00364)
C1-unit interconversion, prokaryotes (M00140)
Citrate cycle, first carbon oxidation, oxaloacetate => 2-oxoglutarate (M00010)
Glycolysis, core module involving three-carbon compounds (M00002)
PRPP biosynthesis, ribose-5P => PRPP (M00005)
Glycolysis (Embden-Meyerhof pathway), glucose => pyruvate (M00001)
Pentose phosphate pathway, non-oxidative phase, fructose-6P => ribose-5P (M00007)
Proline biosynthesis, glutamate => proline (M00015)
Threonine biosynthesis, aspartate => homoserine => threonine (M00018)
Coenzyme A biosynthesis, pantothenate => CoA (M00120)
Glycine cleavage system (M00621)
Galactose degradation, Leloir pathway, galactose => alpha-D-glucose-1P (M00632)
UDP-Gal biosynthesis, Gal => UDP-Gal (M00554)
Isoleucine biosynthesis, threonine => 2-oxobutanoate => isoleucine (M00570)
Galacturonate degradation, bacteria, galacturonate => pyruvate + glyceraldehyde-3P (M00631)
V/A-type ATPase, prokaryotes (M00159)
Phosphate acetyltransferase-acetate kinase pathway, acetyl-CoA => acetate (M00579)
Leucine biosynthesis, 2-oxoisovalerate => 2-oxoisocaproate (M00432)
Fatty acid biosynthesis, initiation (M00082)
Fatty acid biosynthesis, elongation (M00083)
Pyruvate oxidation, pyruvate => acetyl-CoA (M00307)
Arginine biosynthesis, ornithine => arginine (M00844)
Glycogen degradation, glycogen => glucose-6P (M00855)
Glycogen biosynthesis, glucose-1P => glycogen/starch (M00854)

Related pathways:
Glycolysis / Gluconeogenesis; Citrate cycle (TCA cycle); Pentose phosphate pathway; Pentose and glucuronate interconversions; Fructose and mannose metabolism; Galactose metabolism; Ascorbate and aldarate metabolism; Fatty acid biosynthesis; Ubiquinone and other terpenoid-quinone biosynthesis; Oxidative phosphorylation; Arginine biosynthesis; Purine metabolism; Pyrimidine metabolism; Alanine, aspartate and glutamate metabolism; Glycine, serine and threonine metabolism; Monobactam biosynthesis; Cysteine and methionine metabolism; Valine, leucine and isoleucine degradation; Valine, leucine and isoleucine biosynthesis; Lysine biosynthesis; Lysine degradation; Arginine and proline metabolism; Carbapenem biosynthesis; Histidine metabolism; Tyrosine metabolism; Phenylalanine metabolism; Chlorocyclohexane and chlorobenzene degradation; Benzoate degradation; Tryptophan metabolism; Phenylalanine, tyrosine and tryptophan biosynthesis; Novobiocin biosynthesis; beta-Alanine metabolism; Taurine and hypotaurine metabolism; Selenocompound metabolism; Cyanoamino acid metabolism; D-Amino acid metabolism; Glutathione metabolism; Starch and sucrose metabolism; Amino sugar and nucleotide sugar metabolism; Streptomycin biosynthesis; Lipopolysaccharide biosynthesis; O-Antigen nucleotide sugar biosynthesis; Exopolysaccharide biosynthesis; Peptidoglycan biosynthesis; Teichoic acid biosynthesis; Glycerolipid metabolism; Inositol phosphate metabolism; Glycerophospholipid metabolism; Pyruvate metabolism; Dioxin degradation; Xylene degradation; Chloroalkane and chloroalkene degradation; Aminobenzoate degradation; Glyoxylate and dicarboxylate metabolism; Propanoate metabolism; Styrene degradation; Butanoate metabolism; C5-Branched dibasic acid metabolism; One carbon pool by folate; Methane metabolism; Carbon fixation by Calvin cycle; Other carbon fixation pathways; Thiamine metabolism; Riboflavin metabolism; Vitamin B6 metabolism; Nicotinate and nicotinamide metabolism; Pantothenate and CoA biosynthesis; Biotin metabolism; Lipoic acid metabolism; Folate biosynthesis; Terpenoid backbone biosynthesis; Nitrogen metabolism; Sulfur metabolism
